One subsystem of Model Exported from COBRA Toolbox (emilpaulitz/PCM), a genome-scale metabolic model of an organism or community that the file does not name: 82 reactions and 1 gene.

1. t_CLT
   gamma-L-Glutamyl-L-cysteine [chloroplast] -> gamma-L-Glutamyl-L-cysteine [cytosol]

2. glycolate transporter
   Glycolate [chloroplast] <-> Glycolate [cytosol] + photorespiration exchange constraint [chloroplast]

3. glycerate transporter
   Glycerate [chloroplast] <-> D-glycerate [cytosol] + photorespiration exchange constraint [chloroplast]

4. t_MEX
   Maltose [chloroplast] -> Maltose [cytosol]

5. t_PPT
   Orthophosphate [chloroplast] + Phosphoenolpyruvate [cytosol] <-> Orthophosphate [cytosol] + Phosphoenolpyruvate [chloroplast]

6. t_XPT_E4P
   Orthophosphate [chloroplast] + D-Erythrose 4-phosphate [cytosol] -> Orthophosphate [cytosol] + Erythrose 4-phosphate [chloroplast]

7. t_XPT_R5P
   Orthophosphate [chloroplast] + D-Ribulose 5-phosphate [cytosol] -> Orthophosphate [cytosol] + Ribulose 5-phosphate [chloroplast]

8. t_XPT_X5P
   Orthophosphate [chloroplast] + D-Xylulose 5-phosphate [cytosol] -> Orthophosphate [cytosol] + Xylulose 5-phosphate [chloroplast]

9. t_pGlcT
   Glucose [chloroplast] -> Glucose [cytosol]

10. AC diffusion
   Acetate [cytosol] <-> Acetate [chloroplast]

11. Brittle1 protein transporter
   Adenosine 5-monophosphate [chloroplast] -> Adenosine 5-monophosphate [cytosol]

12. NAD transporter
   Adenosine 5-monophosphate [chloroplast] + NAD+ [cytosol] <-> NAD+ [chloroplast] + Adenosine 5-monophosphate [cytosol]

13. Brittle1 protein transporter
   Adenosine 5-diphosphate [chloroplast] -> Adenosine 5-diphosphate [cytosol]

14. t_NTT
   Adenosine 5-triphosphate [cytosol] + Adenosine 5-diphosphate [chloroplast] <-> Adenosine 5-triphosphate [chloroplast] + Adenosine 5-diphosphate [cytosol]

15. Brittle1 protein transporter
   Adenosine 5-triphosphate [chloroplast] -> Adenosine 5-triphosphate [cytosol]

16. Import Pi
   3 Adenosine 5-triphosphate [cytosol] + 3 H2O, water [cytosol] -> 3 Adenosine 5-diphosphate [cytosol] + Orthophosphate [chloroplast] + 2 Orthophosphate [cytosol] + 3 H+, proton [chloroplast]

17. NAD transporter
   Adenosine 5-diphosphate [chloroplast] + NAD+ [cytosol] <-> NAD+ [chloroplast] + Adenosine 5-diphosphate [cytosol]

18. transport, PC
   H+, proton [cytosol] <-> H+, proton [chloroplast]

19. Tr_Pyr_H_hc
   H+, proton [cytosol] + Pyruvate [cytosol] <-> Pyruvate [chloroplast] + H+, proton [chloroplast]

20. Tr_Pyr_Mal_hc
   Pyruvate [chloroplast] + Malate [cytosol] <-> Malate [chloroplast] + Pyruvate [cytosol]

21. t_DiT1
   alpha-Ketoglutarate, 2-Oxoglutarate [cytosol] + Malate [chloroplast] -> alpha-Ketoglutarate, 2-Oxoglutarate [chloroplast] + Malate [cytosol]

22. t_DiT2
   Glutamate [chloroplast] + Malate [cytosol] -> Glutamate [cytosol] + Malate [chloroplast]

23. Glu importer
   Glutamate [cytosol] -> Glutamate [chloroplast]

24. t_DiT1b
   Oxaloacetate [cytosol] + Malate [chloroplast] -> Oxaloacetate [chloroplast] + Malate [cytosol]

25. Nucleotide transporter
   Adenosine 5-triphosphate [cytosol] + Adenosine 5-diphosphate [chloroplast] + Orthophosphate [chloroplast] -> Adenosine 5-triphosphate [chloroplast] + Adenosine 5-diphosphate [cytosol] + Orthophosphate [cytosol]

26. transport, CAs
   N-Carbamoyl-L-aspartate [chloroplast] <-> N-Carbamoyl-L-aspartate [cytosol]

27. transport, CMP
   Cytidine 5-monophosphate [chloroplast] <-> Cytidine 5-monophosphate [cytosol]

28. CO2 diffusion
   CO2, carbon dioxide [cytosol] <-> CO2, carbon dioxide [chloroplast]

29. transport, Coenzyme-A
   CoA [cytosol] <-> CoA [chloroplast]

30. transport, CTP
   Cytidine triphosphate [cytosol] <-> Cytidine triphosphate [chloroplast]

31. Fum exporter
   Fumarate [chloroplast] -> Fumarate [cytosol]

32. transport, GDP
   Guanosine diphosphate [cytosol] <-> Guanosine diphosphate [chloroplast]

33. G6P exporter
   Orthophosphate [chloroplast] + beta-D-glucose 6-phosphate [cytosol] -> Orthophosphate [cytosol] + beta-D-glucose 6-phosphate [chloroplast]

34. transport, GTP
   Guanosine triphosphate [cytosol] <-> Guanosine triphosphate [chloroplast]

35. H2O diffusion
   H2O, water [cytosol] <-> H2O, water [chloroplast]

36. H2S diffusion
   Hydrosulfide [cytosol] <-> Hydrosulfide [chloroplast]

37. H-Cys exporter
   Homocysteine [chloroplast] -> Homocysteine [cytosol]

38. transport, MOB
   3-Methyl-2-oxobutanoate [chloroplast] <-> 3-Methyl-2-oxobutanoate [cytosol]

39. transport, NAR
   Nicotinic acid ribonucleotide [chloroplast] <-> Nicotinic acid ribonucleotide [cytosol]

40. NAD transporter
   NAD+ [cytosol] <-> NAD+ [chloroplast]

41. NO2 transporter
   Nitrite [cytosol] -> Nitrite [chloroplast]

42. O2 diffusion
   O2, oxygen [cytosol] <-> O2, oxygen [chloroplast]

43. Phe exporter
   Phenylalanine [chloroplast] -> Phenylalanine [cytosol]

44. Polyol transporter 5
   D-Ribose [cytosol] -> D-Ribose [chloroplast]

45. PRPP exporter
   5-Phosphoribosyl 1-pyrophosphate [chloroplast] -> 5-Phosphoribosyl 1-pyrophosphate [cytosol]

46. Ser exporter
   Serine [chloroplast] -> Serine [cytosol]

47. SO4 diffusion
   Sulfate [cytosol] <-> Sulfate [chloroplast]

48. TP/Pi translocator
   Orthophosphate [cytosol] + Glyceraldehyde 3-phosphate [chloroplast] <-> Orthophosphate [chloroplast] + Glyceraldehyde 3-phosphate [cytosol]

49. TP/Pi translocator
   Orthophosphate [cytosol] + Dihydroxyacetone phosphate [chloroplast] <-> Orthophosphate [chloroplast] + Dihydroxyacetone phosphate [cytosol]

50. transport, Uracil
   H+, proton [cytosol] + Uracil [cytosol] -> H+, proton [chloroplast] + Uracil [chloroplast]

51. transport, dAD
   (R)-N6-dihydrolipoyl-L-lysyl-(protein) [cytosol] <-> (R)-N6-dihydrolipoyl-L-lysyl-(protein) [chloroplast]

52. transport, SA
   Shikimate [chloroplast] <-> Shikimate [cytosol]

53. Lys exporter
   Lysine [chloroplast] -> Lysine [cytosol]

54. ABC Acyl Transporter D family member 2, chloroplastic
   [FA0705] CoA 16:0 [Palmitoyl-CoA] [outerChloroplastEnvelopeMembrane] -> [FA0705] CoA 16:0 [Palmitoyl-CoA] [cytosol]

55. ABC Acyl Transporter D family member 2, chloroplastic
   [FA0705] CoA 18:0 [Stearoyl-CoA] [outerChloroplastEnvelopeMembrane] -> [FA0705] CoA 18:0 [Stearoyl-CoA] [cytosol]

56. ABC Acyl Transporter D family member 2, chloroplastic
   [FA0705] CoA 18:1(9Z) [Oleoyl-CoA] [outerChloroplastEnvelopeMembrane] -> [FA0705] CoA 18:1(9Z) [Oleoyl-CoA] [cytosol]

57. protein FATTY ACID EXPORT 1, chloroplastic
   [FA0101] FA 16:0 [chloroplast] -> [FA0101] FA 16:0 [outerChloroplastEnvelopeMembrane]

58. protein FATTY ACID EXPORT 1, chloroplastic
   [FA0101] FA 18:0 [chloroplast] -> [FA0101] FA 18:0 [outerChloroplastEnvelopeMembrane]

59. Protein FATTY ACID EXPORT 1, chloroplastic
   [FA0101] FA 18:1(9Z) [chloroplast] -> [FA0101] FA 18:1(9Z) [outerChloroplastEnvelopeMembrane]

60. transport, PC
   [GP0101] PC(16:0/18:2(9Z,12Z)) [cytosol] <-> [GP0101] PC(16:0/18:2(9Z,12Z)) [outerChloroplastEnvelopeMembrane]

61. transport, PC
   [GP0101] PC(18:1(9Z)_18:2(9Z,12Z)) [cytosol] <-> [GP0101] PC(18:1(9Z)_18:2(9Z,12Z)) [outerChloroplastEnvelopeMembrane]

62. transport, PC
   [GP0101] PC(18:2(9Z,12Z)/18:2(9Z,12Z)) [cytosol] <-> [GP0101] PC(18:2(9Z,12Z)/18:2(9Z,12Z)) [outerChloroplastEnvelopeMembrane]

63. transport, PA
   [GP1001] PA(16:0/18:2(9Z,12Z)), eukaryotic [outerChloroplastEnvelopeMembrane] -> [GP1001] PA(16:0/18:2(9Z,12Z)), eukaryotic [chloroplastMembrane]

64. transport, PA
   [GP1001] PA(18:1(9Z)_18:2(9Z,12Z)) [outerChloroplastEnvelopeMembrane] -> [GP1001] PA(18:1(9Z)_18:2(9Z,12Z)) [chloroplastMembrane]

65. transport, PA
   [GP1001] PA(18:2(9Z,12Z)/18:2(9Z,12Z)) [outerChloroplastEnvelopeMembrane] -> [GP1001] PA(18:2(9Z,12Z)/18:2(9Z,12Z)) [chloroplastMembrane]

66. fatty acid binding proteins
   [FA0705] CoA 18:2(9Z,12Z) [Linoleoyl-CoA] [chloroplastMembrane] -> [FA0705] CoA 18:2(9Z,12Z) [Linoleoyl-CoA] [cytosol]

67. fatty acid binding proteins
   [FA0705] CoA 18:3(9Z,12Z,15Z) [Linolenoyl-CoA] [chloroplastMembrane] -> [FA0705] CoA 18:3(9Z,12Z,15Z) [Linolenoyl-CoA] [cytosol]

68. transport, beta-GG
   3-beta-D-Galactosyl-sn-glycerol [chloroplast] <-> 3-beta-D-Galactosyl-sn-glycerol [cytosol]

69. transport, OPDA
   [FA0201] FA 18:4;O [(15Z)-12-Oxophyto-10,15-dienoate] [chloroplastMembrane] <-> [FA0201] FA 18:4;O [(15Z)-12-Oxophyto-10,15-dienoate] [cytosol]

70. transport, tRNA
   tRNA(Glu) [cytosol] <-> tRNA(Glu) [chloroplast]

71. adomet / adohcy exchange
   S-Adenosylmethionine [chloroplast] + Adenosylhomocysteine [cytosol] <-> Adenosylhomocysteine [chloroplast] + S-Adenosylmethionine [cytosol]
   Genes: lcl_NC_055999.1_prot_XP_042418157.1_3248
   Note: see doi.org/10.1104/pp.106.086975 , doi.org/10.3389/fpls.2021.643403

72. Ammonia transporter
   Ammonia [cytosol] -> Ammonia [chloroplast]

73. Xanthoxin transporter, precursor for ABA production
   Xanthoxin [chloroplast] -> Xanthoxin [cytosol]

74. p-ABA transporter, precursor for THF production
   4-Aminobenzoate; p-ABA [chloroplast] -> 4-Aminobenzoate; p-ABA [cytosol] + THF biosynthesis ex-/import constraint [chloroplast]

75. Tr_THF
   5,6,7,8-Tetrahydrofolate [cytosol] + THF biosynthesis ex-/import constraint [chloroplast] <-> 5,6,7,8-Tetrahydrofolate [chloroplast]

76. trans-zeatin riboside transporter, precursor for zeatin/cytokininin production
   trans-Zeatin riboside [chloroplast] -> trans-Zeatin riboside [cytosol]

77. riboflavin transporter
   Riboflavin [chloroplast] -> Riboflavin [cytosol]
   Note: Riboflavin produced in chloroplasts and metabolized in plastid, cytosol, mitochondrion according to Sandoval et al 2008 ( 10.1074/jbc.M803416200 )

78. 2-Oxoglutaramate transporter
   2-Oxoglutaramate [cytosol] -> 2-Oxoglutaramate [chloroplast]

79. 2-Oxosuccinamate transporter
   2-Oxosuccinamate [cytosol] -> 2-Oxosuccinamate [chloroplast]

80. t TPT DAP
   Orthophosphate [cytosol] + Dihydroxyacetone phosphate [chloroplast] + 3-Phosphoglycerate [cytosol] -> Orthophosphate [chloroplast] + Dihydroxyacetone phosphate [cytosol] + 3-Phosphoglycerate [chloroplast]

81. TP/Pi translocator
   Orthophosphate [cytosol] + 3-Phosphoglycerate [chloroplast] <-> Orthophosphate [chloroplast] + 3-Phosphoglycerate [cytosol]

82. t TPT G3P
   Orthophosphate [cytosol] + Glyceraldehyde 3-phosphate [chloroplast] + 3-Phosphoglycerate [cytosol] -> Orthophosphate [chloroplast] + Glyceraldehyde 3-phosphate [cytosol] + 3-Phosphoglycerate [chloroplast]

Subsystem: transport